One subsystem of B_thetaiotaomicron_VPI5482 (cumbof/muODE), a genome-scale metabolic model of an organism or community that the file does not name: 37 reactions and 1 gene.

reaction | equation | compartment | EC | gene rule | PMID
ATP:D-glucose 6-phosphotransferase | D-Glucose + ATP -> H+ + ADP + D-glucose-6-phosphate | cytosol | 2.7.1.1, 2.7.1.2 | NC_004663_1_2548 | -
ITP:D-glucose 6-phosphotransferase | D-Glucose + ITP -> H+ + D-glucose-6-phosphate + IDP | cytosol | 2.7.1.1, 2.7.1.2 | NC_004663_1_2548 | -
ATP:D-fructose 6-phosphotransferase | ATP + D-Fructose -> H+ + ADP + D-fructose-6-phosphate | cytosol | 2.7.1.1, 2.7.1.2 | NC_004663_1_2548 | -
ITP:D-fructose 6-phosphotransferase | D-Fructose + ITP -> H+ + IDP + D-fructose-6-phosphate | cytosol | 2.7.1.1, 2.7.1.2 | NC_004663_1_2548 | -
dATP:D-glucose 6-phosphotransferase | D-Glucose + dATP -> H+ + D-glucose-6-phosphate + dADP | cytosol | 2.7.1.1, 2.7.1.2 | NC_004663_1_2548 | -
dATP:D-fructose 6-phosphotransferase | D-Fructose + dATP -> H+ + D-fructose-6-phosphate + dADP | cytosol | 2.7.1.1, 2.7.1.2 | NC_004663_1_2548 | -
ATP:D-mannose 6-phosphotransferase | ATP + D-Mannose -> H+ + ADP + D-mannose-6-phosphate | cytosol | 2.7.1.1, 2.7.1.2 | NC_004663_1_2548 | -
ITP:D-mannose 6-phosphotransferase | ITP + D-Mannose -> H+ + IDP + D-mannose-6-phosphate | cytosol | 2.7.1.1, 2.7.1.2 | NC_004663_1_2548 | -
dATP:D-mannose 6-phosphotransferase | dATP + D-Mannose -> H+ + dADP + D-mannose-6-phosphate | cytosol | 2.7.1.1, 2.7.1.2 | NC_004663_1_2548 | -
ATP:beta-D-glucose 6-phosphotransferase | beta-D-Glucose + ATP -> H+ + ADP + beta-D-Glucose 6-phosphate | cytosol | 2.7.1.1, 2.7.1.2 | NC_004663_1_2548 | -
ATP:D-glucosamine 6-phosphotransferase | ATP + GLUM -> H+ + ADP + D-Glucosamine phosphate | cytosol | 2.7.1.1, 2.7.1.2 | NC_004663_1_2548 | -
ITP:D-glucosamine 6-phosphotransferase | ITP + GLUM -> H+ + IDP + D-Glucosamine phosphate | cytosol | 2.7.1.1, 2.7.1.2 | NC_004663_1_2548 | -
dATP:D-glucosamine 6-phosphotransferase | dATP + GLUM -> H+ + D-Glucosamine phosphate + dADP | cytosol | 2.7.1.1, 2.7.1.2 | NC_004663_1_2548 | -
ATP:D-hexose 6-phosphotransferase | ATP + D-Hexose -> ADP + D-Hexose 6-phosphate | cytosol | 2.7.1.1, 2.7.1.2 | NC_004663_1_2548 | -
ITP:D-hexose 6-phosphotransferase | ITP + D-Hexose -> IDP + D-Hexose 6-phosphate | cytosol | 2.7.1.1, 2.7.1.2 | NC_004663_1_2548 | -
dATP:D-hexose 6-phosphotransferase | dATP + D-Hexose -> dADP + D-Hexose 6-phosphate | cytosol | 2.7.1.1, 2.7.1.2 | NC_004663_1_2548 | -
ATP:D-hexose 6-phosphotransferase | ATP + Sorbitol -> H+ + ADP + Sorbitol 6-phosphate | cytosol | 2.7.1.1, 2.7.1.2 | NC_004663_1_2548 | -
ITP:D-hexose 6-phosphotransferase | ITP + Sorbitol -> H+ + IDP + Sorbitol 6-phosphate | cytosol | 2.7.1.1, 2.7.1.2 | NC_004663_1_2548 | -
dATP:D-hexose 6-phosphotransferase | dATP + Sorbitol -> H+ + dADP + Sorbitol 6-phosphate | cytosol | 2.7.1.1, 2.7.1.2 | NC_004663_1_2548 | -
ITP:D-glucose 6-phosphotransferase | ITP + ALPHA-D-GLUCOSE -> H+ + IDP + 6-O-phosphonato-alpha-D-glucopyranose | cytosol | 2.7.1.1, 2.7.1.2 | NC_004663_1_2548 | -
ITP:D-glucose 6-phosphotransferase | beta-D-Glucose + ITP -> H+ + IDP + beta-D-Glucose 6-phosphate | cytosol | 2.7.1.1, 2.7.1.2 | NC_004663_1_2548 | -
ATP:D-fructose 6-phosphotransferase | ATP + D-Fructose -> H+ + ADP + 6-O-phosphonato-beta-D-fructofuranose | cytosol | 2.7.1.1, 2.7.1.2 | NC_004663_1_2548 | -
ITP:D-fructose 6-phosphotransferase | D-Fructose + ITP -> H+ + IDP + 6-O-phosphonato-beta-D-fructofuranose | cytosol | 2.7.1.1, 2.7.1.2 | NC_004663_1_2548 | -
dATP:D-glucose 6-phosphotransferase | dATP + ALPHA-D-GLUCOSE -> H+ + dADP + 6-O-phosphonato-alpha-D-glucopyranose | cytosol | 2.7.1.1, 2.7.1.2 | NC_004663_1_2548 | -
dATP:D-glucose 6-phosphotransferase | beta-D-Glucose + dATP -> H+ + dADP + beta-D-Glucose 6-phosphate | cytosol | 2.7.1.1, 2.7.1.2 | NC_004663_1_2548 | -
dATP:D-fructose 6-phosphotransferase | D-Fructose + dATP -> H+ + dADP + 6-O-phosphonato-beta-D-fructofuranose | cytosol | 2.7.1.1, 2.7.1.2 | NC_004663_1_2548 | -
ATP:D-mannose 6-phosphotransferase | ATP + ALPHA-D-MANNOSE -> H+ + ADP + D-mannose-6-phosphate | cytosol | 2.7.1.1, 2.7.1.2 | NC_004663_1_2548 | -
ATP:D-mannose 6-phosphotransferase | ATP + beta-D-Mannose -> H+ + ADP + D-mannose-6-phosphate | cytosol | 2.7.1.1, 2.7.1.2 | NC_004663_1_2548 | -
ITP:D-mannose 6-phosphotransferase | ITP + ALPHA-D-MANNOSE -> H+ + IDP + D-mannose-6-phosphate | cytosol | 2.7.1.1, 2.7.1.2 | NC_004663_1_2548 | -
ITP:D-mannose 6-phosphotransferase | ITP + beta-D-Mannose -> H+ + IDP + D-mannose-6-phosphate | cytosol | 2.7.1.1, 2.7.1.2 | NC_004663_1_2548 | -
dATP:D-mannose 6-phosphotransferase | dATP + ALPHA-D-MANNOSE -> H+ + dADP + D-mannose-6-phosphate | cytosol | 2.7.1.1, 2.7.1.2 | NC_004663_1_2548 | -
dATP:D-mannose 6-phosphotransferase | dATP + beta-D-Mannose -> H+ + dADP + D-mannose-6-phosphate | cytosol | 2.7.1.1, 2.7.1.2 | NC_004663_1_2548 | -
ATP:alpha-D-glucose 6-phosphotransferase | ATP + ALPHA-D-GLUCOSE -> H+ + ADP + 6-O-phosphonato-alpha-D-glucopyranose | cytosol | 2.7.1.1, 2.7.1.2 | NC_004663_1_2548 | -
ATP:D-glucosamine 6-phosphotransferase | ATP + beta-D-Glucosamine -> H+ + ADP + D-Glucosamine phosphate | cytosol | 2.7.1.1, 2.7.1.2 | NC_004663_1_2548 | -
ITP:D-glucosamine 6-phosphotransferase | ITP + beta-D-Glucosamine -> H+ + IDP + D-Glucosamine phosphate | cytosol | 2.7.1.1, 2.7.1.2 | NC_004663_1_2548 | -
dATP:D-glucosamine 6-phosphotransferase | dATP + beta-D-Glucosamine -> H+ + D-Glucosamine phosphate + dADP | cytosol | 2.7.1.1, 2.7.1.2 | NC_004663_1_2548 | -
ATP:D-fructose 6-phosphotransferase | ATP + FRUCTOSE -> H+ + ADP + 6-O-phosphonato-beta-D-fructofuranose | cytosol | 2.7.1.1, 2.7.1.2 | NC_004663_1_2548 | -

Subsystem: trehalose degradation IV